One subsystem of AGORA2 Escherichia coli O127 H6 str E2348 69, a genome-scale metabolic model of Escherichia coli O127 H6 str E2348 69, version 2.01: 3 reactions and 1 gene.

1. Myo-Inositol 1-Phosphatase, EC 3.1.3.25
   H2O + 1D-myo-inositol 1-phosphate(2-) => myo-inositol + phosphate  (cytosol)
   Genes: E2348C_RS15085
   Rhea 27673; KEGG R01185; MetaNetX MNXR101570

2. Myo-Inositol 3-Phosphatase, EC 3.1.3.25
   H2O + 1D-myo-inositol 3-phosphate(2-) => myo-inositol + phosphate  (cytosol)
   Genes: E2348C_RS15085
   Rhea 30742; KEGG R01187; MetaNetX MNXR101574

3. Myo-Inositol 4-Phosphatase, EC 3.1.3.25
   H2O + 1D-myo-inositol 4-phosphate(2-) => myo-inositol + phosphate  (cytosol)
   Genes: E2348C_RS15085
   Rhea 30738; KEGG R01186; MetaNetX MNXR101579

Subsystem: Inositol phosphate metabolism